Organism: Saccharomyces cerevisiae S288C
Source: YMDB

## Reactions of these enzymes among the pathway's metabolites
1. PA(16:0/18:1(11Z)) + Hydrogen Ion + Cytidine triphosphate => Pyrophosphate + CDP-DG(16:0/18:1(11Z)); enzyme: Phosphatidate cytidylyltransferase (CDS1), Phosphatidate cytidylyltransferase, mitochondrial (TAM41)
2. CDP-DG(16:0/18:1(11Z)) + Glycerol 3-phosphate => PGP(16:0/18:1(11Z)) + Hydrogen Ion + Cytidine monophosphate; enzyme: CDP-diacylglycerol--glycerol-3-phosphate 3-phosphatidyltransferase (PGS1)
3. PGP(16:0/18:1(11Z)) + Water => Phosphate + PG(16:0/18:1(11Z)); enzyme: Phosphatidylglycerophosphatase GEP4, mitochondrial (GEP4)
4. PG(16:0/18:1(11Z)) + CDP-DG(18:1(11Z)/18:1(9Z)) => Cytidine monophosphate + Hydrogen Ion + CL(16:0/18:1(11Z)/18:1(11Z)/18:1(9Z)); enzyme: Cardiolipin synthase (CRD1)
5. CL(16:0/18:1(11Z)/18:1(11Z)/18:1(9Z)) => 1-MLCL(0:0/16:0/16:0/16:0); enzyme: Cld1p (N1P9W4)
6. 2-MLCL(16:0/16:0/16:0/0:0) => CL(16:0/18:1(11Z)/18:1(11Z)/18:1(9Z)); enzyme: Taz1p (N1NWI7)

## Proteins
Probable 1-acyl-sn-glycerol-3-phosphate acyltransferase (SLC1, YDL052C, P33333); Glycerol-3-phosphate O-acyltransferase 1 (GPT1, YBL011W, P32784); Glycerol-3-phosphate O-acyltransferase 2 (GPT2, YKR067W, P36148); Lysophospholipid acyltransferase (ALE1, YOR175C, Q08548); CDP-diacylglycerol--glycerol-3-phosphate 3-phosphatidyltransferase (PGS1, YCL004W, P25578); Phosphatidate cytidylyltransferase (CDS1, YBR029C, P38221); Cardiolipin synthase (CRD1, YDL142C, Q07560); Lipase 5 (TGL5, YOR081C, Q12043); Lipase 4 (TGL4, YKR089C, P36165); Phosphatidylglycerophosphatase GEP4, mitochondrial (GEP4, YHR100C, P38812); Taz1p (N1NWI7); Cld1p (N1P9W4); Mitochondrial distribution and morphology protein 35 (MDM35, YKL053C-A, O60200); Mitochondrial distribution and morphology protein 10 (MDM10, YAL010C, P18409); Maintenance of mitochondrial morphology protein 1 (MMM1, YLL006W, P41800); Mitochondrial distribution and morphology protein 34 (MDM34, YGL219C, P53083); Phosphatidate cytidylyltransferase, mitochondrial (TAM41, YGR046W, P53230); Protein UPS1, mitochondrial (UPS1, YLR193C, Q05776); Lysophosphatidic acid:oleoyl-CoA acyltransferase 1 (LOA1, YPR139C, Q06508); Mitochondrial distribution and morphology protein 12 (MDM12, YOL009C, Q92328)

## Metabolites
Coenzyme A; Glycerol 3-phosphate; Pyrophosphate; LPA(16:0/0:0); Cytidine triphosphate; Palmityl-CoA; Dihydroxyacetone phosphate; Cytidine monophosphate; NADPH; NADP; hexadec-2-enoyl-CoA; palmitoyl-CoA; hydron; water; phosphate; PA(16:0/16:1(9Z)); CL(16:0/18:1(11Z)/18:1(11Z)/18:1(9Z)); 1-MLCL(0:0/16:0/16:0/16:0); 2-MLCL(16:0/16:0/16:0/0:0); CDP-DG(16:0/18:1(11Z)); CDP-DG(18:1(11Z)/18:1(9Z)); PA(16:0/18:1(11Z)); PGP(16:0/18:1(11Z)); PG(16:0/18:1(11Z)); Glycerone phosphate

Pathway: Cardiolipin Biosynthesis CL(16:0/18:1(11Z)/18:1(11Z)/18:1(9Z)) (PW012604)